# Cardiolipin Biosynthesis CL(12:0/a-13:0/21:0/23:0) (SMP0191808)

Organism: Homo sapiens
Category: Metabolite Pathway / Metabolic

## Description
Cardiolipin (CL) is an important component of the inner mitochondrial membrane where it constitutes about 20% of the total lipid composition. It is essential for the optimal function of numerous enzymes that are involved in mitochondrial energy metabolism (Wikipedia). Cardiolipin biosynthesis occurs mainly in the mitochondria, but there also exists an alternative synthesis route for CDP-diacylglycerol that takes place in the endoplasmic reticulum. This second route may supplement this pathway. All membrane-localized enzymes are coloured dark green in the image. First, dihydroxyacetone phosphate (or glycerone phosphate) from glycolysis is used by the cytosolic enzyme glycerol-3-phosphate dehydrogenase [NAD(+)] to synthesize sn-glycerol 3-phosphate. Second, the mitochondrial outer membrane enzyme glycerol-3-phosphate acyltransferase esterifies an acyl-group to the sn-1 position of sn-glycerol 3-phosphate to form 1-acyl-sn-glycerol 3-phosphate (lysophosphatidic acid or LPA). Third, the enzyme 1-acyl-sn-glycerol-3-phosphate acyltransferase converts LPA into phosphatidic acid (PA or 1,2-diacyl-sn-glycerol 3-phosphate) by esterifying an acyl-group to the sn-2 position of the glycerol backbone. PA is then transferred to the inner mitochondrial membrane to continue cardiolipin synthesis. Fourth, magnesium-dependent phosphatidate cytidylyltransferase catalyzes the conversion of PA into CDP-diacylglycerol. Fifth, CDP-diacylglycerol--glycerol-3-phosphate 3-phosphatidyltransferase synthesizes phosphatidylglycerophosphate (PGP). Sixth, phosphatidylglycerophosphatase and protein-tyrosine phosphatase dephosphorylates PGP to form phosphatidylglycerol (PG). Last, cardiolipin synthase catalyzes the synthesis of cardiolipin by transferring a phosphatidyl group from a second CDP-diacylglycerol to PG. It requires a divalent metal cation cofactor.

## References
PMID 16678169, PMID 21173190, PMID 22409430, PMID 18238778, PMID 24549054, PMID 7772607, PMID 14702039, PMID 17974005